Glycine, serine and threonine metabolism in Lacticaseibacillus rhamnosus
Subsystem of Lactobacillus rhamnosus strain 708_LRHA (Tjmoutinho/Lactobacillus), a genome-scale metabolic model of Lacticaseibacillus rhamnosus. It holds 19 reactions and 22 genes.
The model file names no subsystems; reactions are grouped by the subsystem or pathway that their identifiers have in BiGG, VMH, KEGG or MetaCyc, so a group may be only a fragment of its pathway.

reaction | equation | compartment | EC | gene rule | PMID
rxn00337_c: ATP:L-aspartate 4-phosphotransferase | ATP + L-Aspartate <=> ADP + 4-Phospho-L-aspartate | cytosol | 2.7.2.4 | 47715__SBML_DOTnSBML_DOT__peg_._2654 or 47715__SBML_DOTnSBML_DOT__peg_._808 | -
rxn01643_c: L-Aspartate-4-semialdehyde:NADP+ oxidoreductase (phosphorylating) | NADPH + H+ + 4-Phospho-L-aspartate => NADP + Phosphate + L-Aspartate4-semialdehyde | cytosol | 1.2.1.11 | 47715__SBML_DOTnSBML_DOT__peg_._806 or 47715__SBML_DOTnSBML_DOT__peg_._806 | -
rxn01301_c: L-Homoserine:NAD+ oxidoreductase | NAD + L-Homoserine <=> NADH + H+ + L-Aspartate4-semialdehyde | cytosol | 1.1.1.3 | 47715__SBML_DOTnSBML_DOT__peg_._2653 or 47715__SBML_DOTnSBML_DOT__peg_._2653 | -
rxn01302_c: L-Homoserine:NADP+ oxidoreductase | NADP + L-Homoserine <=> NADPH + H+ + L-Aspartate4-semialdehyde | cytosol | 1.1.1.3 | 47715__SBML_DOTnSBML_DOT__peg_._2653 or 47715__SBML_DOTnSBML_DOT__peg_._2653 | -
rxn01102_c: ATP:(R)-glycerate 3-phosphotransferase | ATP + Glycerate <=> ADP + H+ + 3-Phosphoglycerate | cytosol | 2.7.1.31 | 47715__SBML_DOTnSBML_DOT__peg_._2387 | -
rxn01101_c: 3-Phospho-D-glycerate:NAD+ 2-oxidoreductase | NAD + 3-Phosphoglycerate <=> NADH + H+ + 3-Phosphonooxypyruvate | cytosol | 1.1.1.95 | 47715__SBML_DOTnSBML_DOT__peg_._2570 | -
rxn01013_c: D-Glycerate:NADP+ 2-oxidoreductase | NADP + Glycerate <=> NADPH + H+ + Hydroxypyruvate | cytosol | 1.1.1.79, 1.1.1.81 | 47715__SBML_DOTnSBML_DOT__peg_._2001 or 47715__SBML_DOTnSBML_DOT__peg_._2001 | -
rxn01011_c: D-Glycerate:NAD+ 2-oxidoreductase | NAD + Glycerate <=> NADH + H+ + Hydroxypyruvate | cytosol | 1.1.1.26, 1.1.1.29, 1.1.1.81 | 47715__SBML_DOTnSBML_DOT__peg_._2001 or 47715__SBML_DOTnSBML_DOT__peg_._2001 or 47715__SBML_DOTnSBML_DOT__peg_._2001 | -
rxn01300_c: ATP:L-homoserine O-phosphotransferase | ATP + L-Homoserine <=> ADP + H+ + O-Phospho-L-homoserine | cytosol | 2.7.1.39 | 47715__SBML_DOTnSBML_DOT__peg_._2651 | -
rxn01069_c: O-phospho-L-homoserine phosphate-lyase (adding water;L-threonine-forming) | H2O + O-Phospho-L-homoserine => Phosphate + L-Threonine | cytosol | 4.2.3.1, 4.2.99.2 | 47715__SBML_DOTnSBML_DOT__peg_._2652 | -
rxn00404_c: L-Arginine:glycine amidinotransferase | Glycine + L-Arginine <=> Ornithine + Glycocyamine | cytosol | 2.1.4.1 | 47715__SBML_DOTnSBML_DOT__peg_._1464 or 47715__SBML_DOTnSBML_DOT__peg_._50 or 47715__SBML_DOTnSBML_DOT__peg_._67 | -
rxn12191_c: rxn12191 | NADP + Choline <=> NADPH + H+ + Betaine aldehyde | cytosol | 1.1.1.-, 1.1.1.1 | 47715__SBML_DOTnSBML_DOT__peg_._1210 or 47715__SBML_DOTnSBML_DOT__peg_._1849 | -
rxn10770_c: choline dehydrogenase | NAD + Choline <=> NADH + H+ + Betaine aldehyde | cytosol | 1.1.1.1 | 47715__SBML_DOTnSBML_DOT__peg_._1210 or 47715__SBML_DOTnSBML_DOT__peg_._1849 | -
rxn00742_c: L-cystathionine cysteine-lyase (deaminating; 2-oxobutanoate-forming) | H2O + Cystathionine => NH3 + L-Cysteine + 2-Oxobutyrate | cytosol | 4.4.1.1 | 47715__SBML_DOTnSBML_DOT__peg_._904 | -
rxn00165_c: L-serine ammonia-lyase | L-Serine => NH3 + Pyruvate | cytosol | 4.2.1.13, 4.3.1.17, 4.3.1.19 | 47715__SBML_DOTnSBML_DOT__peg_._2421 and 47715__SBML_DOTnSBML_DOT__peg_._2422 | -
rxn06493_c: dihydrolipoylprotein:NAD+ oxidoreductase | NAD + Dihydrolipolprotein <=> NADH + H+ + Lipoylprotein | cytosol | 1.8.1.4 | 47715__SBML_DOTnSBML_DOT__peg_._1116 or 47715__SBML_DOTnSBML_DOT__peg_._1116 | -
rxn00692_c: 5,10-Methylenetetrahydrofolate:glycine hydroxymethyltransferase | H2O + Glycine + 5-10-Methylenetetrahydrofolate <=> L-Serine + Tetrahydrofolate | cytosol | 2.1.2.1 | 47715__SBML_DOTnSBML_DOT__peg_._361 | -
rxn01964_c: L-serine hydro-lyase [adding 1-C-(indol-3-yl)glycerol 3-phosphate; L-tryptophan and glyceraldehyde-3-phosphate-forming] | L-Serine + Indoleglycerol phosphate => H2O + L-Tryptophan + Glyceraldehyde3-phosphate | cytosol | 4.2.1.20 | 47715__SBML_DOTnSBML_DOT__peg_._477 and 47715__SBML_DOTnSBML_DOT__peg_._478 | -
rxn06600_c: S-aminomethyldihydrolipoylprotein:(6S)-tetrahydrofolate aminomethyltransferase (ammonia-forming) | Tetrahydrofolate + S-Aminomethyldihydrolipoylprotein => NH3 + 5-10-Methylenetetrahydrofolate + Dihydrolipolprotein | cytosol | 2.1.2.10 | 47715__SBML_DOTnSBML_DOT__peg_._1116 or 47715__SBML_DOTnSBML_DOT__peg_._1684 | -

Genes: 47715__SBML_DOTnSBML_DOT__peg_._2421, 47715__SBML_DOTnSBML_DOT__peg_._2422, 47715__SBML_DOTnSBML_DOT__peg_._1116, 47715__SBML_DOTnSBML_DOT__peg_._2654, 47715__SBML_DOTnSBML_DOT__peg_._808, 47715__SBML_DOTnSBML_DOT__peg_._2387, 47715__SBML_DOTnSBML_DOT__peg_._361, 47715__SBML_DOTnSBML_DOT__peg_._2653, 47715__SBML_DOTnSBML_DOT__peg_._806, 47715__SBML_DOTnSBML_DOT__peg_._2001, 47715__SBML_DOTnSBML_DOT__peg_._2651, 47715__SBML_DOTnSBML_DOT__peg_._1464, 47715__SBML_DOTnSBML_DOT__peg_._50, 47715__SBML_DOTnSBML_DOT__peg_._67, 47715__SBML_DOTnSBML_DOT__peg_._1210, 47715__SBML_DOTnSBML_DOT__peg_._1849, 47715__SBML_DOTnSBML_DOT__peg_._2652, 47715__SBML_DOTnSBML_DOT__peg_._2570, 47715__SBML_DOTnSBML_DOT__peg_._1684, 47715__SBML_DOTnSBML_DOT__peg_._904, 47715__SBML_DOTnSBML_DOT__peg_._477, 47715__SBML_DOTnSBML_DOT__peg_._478